One subsystem of Path2Models BMID000000142603, a genome-scale metabolic model of Cyanobium gracile (strain ATCC 27147 / PCC 6307): 3 reactions and 3 genes.
The model assigns no subsystems; reactions are grouped by the KEGG pathway of their KEGG reaction, so a group may be only a fragment of its pathway. Arrows are two-way because the pipeline did not curate directions.

reaction | equation | compartment | EC | gene rule | PMID
4-(2-Aminoethyl)-1,2-benzenediol:oxygen oxidoreductase(deaminating)(flavin-containing) | H2O + dopamine + dioxygen <-> 3,4-dihydroxyphenylacetaldehyde + NH4(+) + hydrogen peroxide | intracellular | 1.4.3.21, 1.4.3.4, 1.4.3.6, 1.4.9.2 | Cyagr_3104 | -
L-Tyrosine:oxygen oxidoreductase (deaminating) | H(+) + H2O + dioxygen + L-tyrosine zwitterion <-> H(+) + NH4(+) + 3-(4-hydroxyphenyl)pyruvate + hydrogen peroxide | intracellular | 1.4.3.2 | Cyagr_0685 or Cyagr_2830 | -
L-tyrosine:2-oxoglutarate aminotransferase | 2-oxoglutarate + L-tyrosine zwitterion <-> 3-(4-hydroxyphenyl)pyruvate + L-glutamate | intracellular | 2.6.1.1, 2.6.1.5, 2.6.1.57, 2.6.1.9 | Cyagr_0685 or Cyagr_2830 | -

Subsystem: Isoquinoline alkaloid biosynthesis